Tyrosine, Tryptophan, and Phenylalanine Metabolism in Achromobacter xylosoxidans
Subsystem of Achromobacter xylosoxidans JMCD_G1434 (cristalzucsd/Achromobacter_xylosoxidans), a genome-scale metabolic model of Achromobacter xylosoxidans. It holds 22 reactions and 40 genes.
The model file names no subsystems; reactions are grouped by the subsystem or pathway that their identifiers have in BiGG, VMH, KEGG or MetaCyc, so a group may be only a fragment of its pathway.

- Phosphoenolpyruvate + D-Erythrose 4-phosphate + H2O => Phosphate + 2-Dehydro-3-deoxy-D-arabino-heptonate 7-phosphate in the cytoplasm. 3-deoxy-D-arabino-heptulosonate 7-phosphate synthetase (EC 2.5.1.54), encoded by fig|222.468.peg.7205 or fig|222.468.peg.760. Rhea 14718, 14719; KEGG R01826; MetaNetX MNXR97218.
- 2-Dehydro-3-deoxy-D-arabino-heptonate 7-phosphate => Phosphate + 3-Dehydroquinate in the cytoplasm. 3-dehydroquinate synthase (EC 4.2.3.4), encoded by fig|222.468.peg.4802. Rhea 21968, 21970; KEGG R03083; MetaNetX MNXR97447.
- 3-Dehydroquinate => 3-Dehydroshikimate + H2O in the cytoplasm. 3-dehydroquinate dehydratase, irreversible (EC 4.2.1.10), encoded by fig|222.468.peg.5785. Rhea 21099, 21097; KEGG R03084; MetaNetX MNXR97449.
- H+ + 3-Dehydroshikimate + NADPH <=> Shikimate + NADP+ in the cytoplasm. Shikimate dehydrogenase (EC 1.1.1.25, 1.1.1.282), encoded by fig|222.468.peg.5774 or fig|222.468.peg.5774 or fig|222.468.peg.2521 or fig|222.468.peg.4333. Rhea 17739, 17738; KEGG R02413; MetaNetX MNXR104378.
- Shikimate + ATP => H+ + ADP + Shikimate 5-phosphate in the cytoplasm. Shikimate kinase (EC 2.7.1.71), encoded by fig|222.468.peg.4803. Rhea 13121, 13122; KEGG R02412; MetaNetX MNXR104379.
- Phosphoenolpyruvate + Shikimate 5-phosphate <=> Phosphate + 5-O-(1-Carboxyvinyl)-3-phosphoshikimate in the cytoplasm. 3-phosphoshikimate 1-carboxyvinyltransferase (EC 2.5.1.19), encoded by fig|222.468.peg.6982. Rhea 21259, 21257; KEGG R03460; MetaNetX MNXR103226.
- 5-O-(1-Carboxyvinyl)-3-phosphoshikimate => Phosphate + Chorismate in the cytoplasm. Chorismate synthase (EC 4.2.3.5), encoded by fig|222.468.peg.7575. Rhea 21020, 21023; KEGG R01714; MetaNetX MNXR96709.
- Chorismate + L-Glutamine => H+ + L-Glutamate + Anthranilate + Pyruvate in the cytoplasm. Anthranilate synthase (EC 4.1.3.27), encoded by fig|222.468.peg.5447 and (fig|222.468.peg.5448 or fig|222.468.peg.5448 or fig|222.468.peg.5449). Rhea 21734, 21733; KEGG R00986; MetaNetX MNXR95843.
- Anthranilate + 5-Phospho-alpha-D-ribose 1-diphosphate => N-(5-Phospho-D-ribosyl)anthranilate + Diphosphate in the cytoplasm. Anthranilate phosphoribosyltransferase (EC 2.4.2.18), encoded by fig|222.468.peg.5446. Rhea 11771, 11770; KEGG R01073; MetaNetX MNXR95842.
- N-(5-Phospho-D-ribosyl)anthranilate => 1-(2-Carboxyphenylamino)-1-deoxy-D-ribulose 5-phosphate in the cytoplasm. Phosphoribosylanthranilate isomerase (irreversible) (EC 5.3.1.24), encoded by fig|222.468.peg.7601 or fig|222.468.peg.7601. Rhea 21543, 21542; KEGG R03509; MetaNetX MNXR103156.
- H+ + 1-(2-Carboxyphenylamino)-1-deoxy-D-ribulose 5-phosphate => C'-(3-Indolyl)-glycerol 3-phosphate + H2O + CO2 in the cytoplasm. Indole-3-glycerol-phosphate synthase (EC 4.1.1.48), encoded by fig|222.468.peg.5445. Rhea 23476, 23479; KEGG R03508; MetaNetX MNXR100814.
- C'-(3-Indolyl)-glycerol 3-phosphate => Glyceraldehyde 3-phosphate + Indole in the cytoplasm. Tryptophan synthase (indoleglycerol phosphate) (EC 4.1.2.8, 4.2.1.20), encoded by (fig|222.468.peg.1840 or fig|222.468.peg.6742) and (fig|222.468.peg.6744 or fig|222.468.peg.1839). Rhea 14082, 14081; KEGG R02340; MetaNetX MNXR99889.
- L-Tryptophan + H2O <=> Ammonium + Indole + Pyruvate in the cytoplasm. Tryptophanase (L-tryptophan) (EC 4.1.99.1), encoded by fig|222.468.peg.7043. Rhea 19556, 19553; KEGG R00673; MetaNetX MNXR104941.
- L-Serine + Indole => L-Tryptophan + H2O in the cytoplasm. Tryptophan synthase (indole) (EC 4.2.1.122, 4.2.1.20), encoded by (fig|222.468.peg.6742 or fig|222.468.peg.1840) and (fig|222.468.peg.6744 or fig|222.468.peg.1839). Rhea 26436, 26435; KEGG R00674; MetaNetX MNXR104946.
- L-Serine + C'-(3-Indolyl)-glycerol 3-phosphate => Glyceraldehyde 3-phosphate + L-Tryptophan + H2O in the cytoplasm. Tryptophan synthase (indoleglycerol phosphate) (EC 4.2.1.20), encoded by (fig|222.468.peg.6742 or fig|222.468.peg.1840) and (fig|222.468.peg.6744 or fig|222.468.peg.1839). Rhea 10535, 10533; KEGG R02722; MetaNetX MNXR104343.
- 2-Oxoglutarate + L-Phenylalanine <=> Phenylpyruvate + L-Glutamate in the cytoplasm. Phenylalanine transaminase (EC 2.6.1.57, 2.6.1.5, 2.6.1.9, 2.6.1.1), encoded by fig|222.468.peg.5763 or fig|222.468.peg.6372 or fig|222.468.peg.7766 or fig|222.468.peg.1213 or fig|222.468.peg.1064 or fig|222.468.peg.1932 or fig|222.468.peg.2264 or fig|222.468.peg.2483 or fig|222.468.peg.2924 or fig|222.468.peg.2924 or fig|222.468.peg.4501 or fig|222.468.peg.4925 or fig|222.468.peg.6980 or fig|222.468.peg.1962 or fig|222.468.peg.5211 or fig|222.468.peg.7458. Rhea 25153, 25155; KEGG R00694; MetaNetX MNXR126234.
- 2-Oxoglutarate + L-Tyrosine <=> 3-(4-Hydroxyphenyl)pyruvate + L-Glutamate in the cytoplasm. Tyrosine transaminase (EC 2.6.1.57, 2.6.1.5, 2.6.1.9, 2.6.1.1), encoded by fig|222.468.peg.1962 or fig|222.468.peg.6341. Rhea 15094, 15096; KEGG R00734; MetaNetX MNXR105000.
- H+ + Prephenate <=> Phenylpyruvate + H2O + CO2 in the cytoplasm. Prephenate dehydratase (EC 4.2.1.91, 4.2.1.51), encoded by fig|222.468.peg.1668. Rhea 21648, 21649; KEGG R01373; MetaNetX MNXR126086.
- Chorismate => Prephenate in the cytoplasm. Chorismate mutase (EC 5.4.99.5), encoded by fig|222.468.peg.6979. Rhea 13897, 13899; KEGG R01715; MetaNetX MNXR96708.
- NAD+ + Prephenate => 3-(4-Hydroxyphenyl)pyruvate + NADH + CO2 in the cytoplasm. Prephenate dehydrogenase (EC 1.3.1.12), encoded by fig|222.468.peg.6981. Rhea 13872, 13870; KEGG R01728; MetaNetX MNXR103121.
- NADP+ + Quinate => 2 H+ + 3-Dehydroquinate + NADPH in the cytoplasm. Quinate dehydrogenase (NADP), encoded by fig|222.468.peg.4333.
- NAD+ + Quinate => 2 H+ + 3-Dehydroquinate + NADH in the cytoplasm. Quinate dehydrogenase (EC 1.1.1.24, 1.1.1.282), encoded by fig|222.468.peg.4333. Rhea 22365, 22367; KEGG R01872; MetaNetX MNXR103398.

Genes: fig|222.468.peg.5774, fig|222.468.peg.2521, fig|222.468.peg.4333, fig|222.468.peg.7043, fig|222.468.peg.6742, fig|222.468.peg.1840, fig|222.468.peg.6744, fig|222.468.peg.1839, fig|222.468.peg.6982, fig|222.468.peg.5447, fig|222.468.peg.5448, fig|222.468.peg.5449, fig|222.468.peg.5446, fig|222.468.peg.6979, fig|222.468.peg.7575, fig|222.468.peg.5445, fig|222.468.peg.5785, fig|222.468.peg.7205, fig|222.468.peg.760, fig|222.468.peg.5763, fig|222.468.peg.6372, fig|222.468.peg.7766, fig|222.468.peg.1213, fig|222.468.peg.1064, fig|222.468.peg.1932, fig|222.468.peg.2264, fig|222.468.peg.2483, fig|222.468.peg.2924, fig|222.468.peg.4501, fig|222.468.peg.4925, fig|222.468.peg.6980, fig|222.468.peg.1962, fig|222.468.peg.5211, fig|222.468.peg.7458, fig|222.468.peg.6981, fig|222.468.peg.7601, fig|222.468.peg.6341, fig|222.468.peg.4803, fig|222.468.peg.4802, fig|222.468.peg.1668